Protein processing in endoplasmic reticulum - Arthrobacter sp. ATCC 21022
KEGG pathway arz04141
Organism: Arthrobacter sp. ATCC 21022 (Prokaryotes > Bacteria > Actinomycetota > Paenarthrobacter)
Projected from a reference pathway through KEGG orthologs, so not all of it need apply to this organism.
Only part of this genome's gene assignments is listed here.
Class: Genetic Information Processing > Folding, sorting and degradation

Genes:
* AUT26_09425: heat-shock protein Hsp20 [K13993]
